One subsystem of AGORA2 Escherichia coli DEC6D, a genome-scale metabolic model of Escherichia coli DEC6D, version 2.01: 3 reactions and 1 gene.

reaction | equation | compartment | EC | gene rule | PMID
3-fluorocyclohexadiene-cis,cis-1,2-diol-1-carboxylate:NAD+oxidoreductase (decarboxylating) | 3-Fluorocyclohexadiene-cis,cis-1,2-diol-1-carboxylate + Nicotinamide adenine dinucleotide → 3-Fluorocatechol + Carbon dioxide + Nicotinamide adenine dinucleotide - reduced | cytosol | - | WP_000347651.1 | -
4-fluorocyclohexadiene-cis,cis-1,2-diol-1-carboxylate:NAD+oxidoreductase (decarboxylating) | 4-Fluorocyclohexadiene-cis,cis-1,2-diol-1-carboxylate + Nicotinamide adenine dinucleotide ⇌ 4-Fluorocatechol + Carbon dioxide + Nicotinamide adenine dinucleotide - reduced | cytosol | - | WP_000347651.1 | -
5-Fluorocyclohexadiene-cis,cis-1,2-diol-1-carboxylate:NAD+oxidoreductase (decarboxylating) | 5-Fluorocyclohexadiene-cis,cis-1,2-diol-1-carboxylate + Nicotinamide adenine dinucleotide ⇌ 4-Fluorocatechol + Carbon dioxide + Nicotinamide adenine dinucleotide - reduced | cytosol | - | WP_000347651.1 | -

Subsystem: Fluorobenzoate degradation